AGORA2 Bacillus cereus AH1134: Fatty acid oxidation
Organism: Bacillus cereus AH1134
15 reactions and 29 genes.

1. acetyl-CoA C-acyltransferase (butanoyl-CoA) (r), EC 2.3.1.16
   Acetyl-CoA + Butanoyl-CoA ⇌ 3-Oxohexanoyl-CoA + CoA  (cytosol)
   Genes: BCAH1134_RS14865 or (BCAH1134_RS13300 or BCAH1134_RS18640 or BCAH1134_RS06470) or (BCAH1134_RS13300 or WP_000552076.1 or WP_001078002.1 or WP_001206346.1 or BCAH1134_RS18640 or WP_003313826.1 or BCAH1134_RS06470)
   MetaNetX MNXR343

2. acetyl-CoA C-acyltransferase (hexanoyl-CoA) (r), EC 2.3.1.16
   Acetyl-CoA + Hexanoyl-CoA (n-C6:0CoA) ⇌ 3-Oxooctanoyl-CoA + CoA  (cytosol)
   Genes: BCAH1134_RS14865 or (BCAH1134_RS18640 or BCAH1134_RS06470 or BCAH1134_RS13300)
   MetaNetX MNXR344

3. acetyl-CoA C-acyltransferase (octanoyl-CoA) (r), EC 2.3.1.16
   Acetyl-CoA + Octanoyl-CoA (n-C8:0CoA) ⇌ 3-Oxodecanoyl-CoA + CoA  (cytosol)
   Genes: BCAH1134_RS14865 or (BCAH1134_RS06470 or BCAH1134_RS18640 or BCAH1134_RS13300)
   MetaNetX MNXR345

4. acetyl-CoA C-acyltransferase (decanoyl-CoA) (r), EC 2.3.1.16
   Acetyl-CoA + Decanoyl-CoA (n-C10:0CoA) ⇌ 3-Oxododecanoyl-CoA + CoA  (cytosol)
   Genes: BCAH1134_RS14865 or (BCAH1134_RS13300 or BCAH1134_RS06470 or BCAH1134_RS18640)
   MetaNetX MNXR346

5. acetyl-CoA C-acyltransferase (dodecanoyl-CoA) (r), EC 2.3.1.16
   Acetyl-CoA + Dodecanoyl-CoA (n-C12:0CoA) ⇌ 3-Oxotetradecanoyl-CoA + CoA  (cytosol)
   Genes: BCAH1134_RS14865 or (BCAH1134_RS06470 or BCAH1134_RS18640 or BCAH1134_RS13300)
   MetaNetX MNXR347

6. acetyl-CoA C-acyltransferase (tetradecanoyl-CoA) (r), EC 2.3.1.16
   Acetyl-CoA + Tetradecanoyl-CoA (n-C14:0CoA) ⇌ 3-oxopalmitoyl-CoA(4-) + CoA  (cytosol)
   Genes: BCAH1134_RS14865 or (BCAH1134_RS13300 or BCAH1134_RS06470 or BCAH1134_RS18640)
   MetaNetX MNXR348

7. O-Acylcarnitine acylhydrolase
   H2O + O-Acylcarnitine ⇌ R total + L-Carnitine + H+  (cytosol)
   Genes: BCAH1134_RS07775

8. Acetyl Coenzyme A Carboxylase, EC 6.4.1.2
   Acetyl-CoA + ATP + Bicarbonate → ADP + H+ + Malonyl-CoA + phosphate  (cytosol)
   Genes: WP_000486742.1 or (BCAH1134_RS00780 or BCAH1134_RS01225)
   Rhea 11311; KEGG R00742; MetaNetX MNXR95219

9. Malonyl Coenzyme A-Acp Transacylase, EC 2.3.1.85
   acyl carrier protein + Malonyl-CoA ⇌ CoA + Malonyl-[acyl-carrier protein]  (cytosol)
   Genes: WP_000515909.1 or BCAH1134_RS28150 or BCAH1134_RS17770 or BCAH1134_RS28175
   MetaNetX MNXR35619

10. acetyl-[acyl-carrier-protein]: malonateS-[acyl-carrier-protein]transferase
   Malonate + Acetyl-ACP ⇌ Acetate + Malonyl-[acyl-carrier protein]  (cytosol)
   Genes: WP_000581388.1

11. Acetyl Coenzyme A Acp Transacylase, EC 2.3.1.38
   acyl carrier protein + Acetyl-CoA ⇌ Acetyl-ACP + CoA  (cytosol)
   Genes: BCAH1134_RS04345 and (BCAH1134_RS15875 or BCAH1134_RS04350)
   MetaNetX MNXR35617

12. (3S)-3-Hydroxyacyl-CoA:NAD+ oxidoreductase
   (S)-3-Hydroxyacyl-CoA + NAD+ ⇌ 3-Oxoacyl-CoA + H+ + NADH  (cytosol)
   Genes: WP_000486368.1 or BCAH1134_RS13305

13. (3R)-3-Hydroxyacyl-CoA:NADP+ oxidoreductase
   NADP+ + (R)-3-Hydroxyacyl-CoA ⇌ 3-Oxoacyl-CoA + H+ + NADPH  (cytosol)
   Genes: BCAH1134_RS05005 or WP_000250407.1

14. (S)-3-Hydroxybutanoyl-CoA:NADP+ oxidoreductase
   3-Hydroxybutanoyl-CoA + NADP+ ⇌ Acetoacetyl-CoA + 2 H+ + NADPH  (cytosol)
   Genes: WP_000538880.1 or WP_000473347.1 or BCAH1134_RS14860

15. Palmitoyl-CoA:retinol O-acyltransferase
   O2 + Palmitoyl-CoA (n-C16:0CoA) + All-trans-Retinol → Retinyl Palmitate + CoA + H2O  (cytosol)
   Genes: BCAH1134_RS15070 or WP_000067225.1